KBase model GCF_000284015.1: Carotenoid biosynthesis
Organism: Blastococcus saxobsidens DD2
3 reactions and 2 genes.
The model file names no subsystems; reactions are grouped by the subsystem or pathway that their identifiers have in BiGG, VMH, KEGG or MetaCyc, so a group may be only a fragment of its pathway.

1. Geranylgeranyl-diphosphate:geranylgeranyl-diphosphate geranylgeranyltransferase, EC 2.5.1.32, 2.5.1.99
   2 Geranylgeranyl diphosphate -> PPi + H+ + Prephytoene diphosphate  (cytosol)
   Genes: BLASA_RS09680 and BLASA_RS00930

2. prephytoene diphosphate:geranylgeranyl-diphosphate geranylgeranyltransferase, EC 2.5.1.32
   Prephytoene diphosphate -> PPi + H+ + 15-cis-Phytoene  (cytosol)
   Genes: BLASA_RS09680 and BLASA_RS00930

3. prephytoene diphosphate:geranylgeranyl-diphosphate geranylgeranyltransferase, EC 2.5.1.32
   Prephytoene diphosphate -> PPi + H+ + Phytoene  (cytosol)
   Genes: BLASA_RS09680 and BLASA_RS00930